One subsystem of TparvaMuguga (maureencarey/paradigm), a genome-scale metabolic model of an organism or community that the file does not name: 10 reactions and 15 genes.
The model file names no subsystems; reactions are grouped by the subsystem or pathway that their identifiers have in BiGG, VMH, KEGG or MetaCyc, so a group may be only a fragment of its pathway.

1. Alanyl aminopeptidase (cys-gly), EC 3.4.13.18, 3.4.11.23, 3.4.13.-, 3.4.11.1, 3.4.11.2
   Cys Gly + H2O -> L-Cysteine + Glycine  (cytosol)
   Genes: TP01_0024-t26_1-p1 or TP01_0397-t26_1-p1 or TP04_0561-t26_1-p1
   Rhea 28785, 28784; KEGG R00899; MetaNetX MNXR95828

2. Cysteine desulfurase
   L-Cysteine -> L-Alanine + Sulfur  (cytosol)
   Genes: TP01_0024-t26_1-p1
   MetaNetX MNXR96995

3. Cysteine transaminase, EC 2.6.1.3, 2.6.1.1
   2-Oxoglutarate + L-Cysteine -> L-Glutamate + Mercaptopyruvate  (cytosol)
   Rhea 17442, 17444; KEGG R00895, R00896; MetaNetX MNXR96990

4. 3-Mercaptolactate:NAD+ oxidoreductase irreversible, EC 1.1.1.27
   H+ + Mercaptopyruvate + NADH -> 3-Mercaptolactate + NAD+  (cytosol)
   Genes: TP01_1182-t26_1-p1
   MetaNetX MNXR101419

5. Sulfate adenyltransferase, EC 2.7.7.4
   ATP + GTP + H2O + Sulfate -> Adenosine 5'-phosphosulfate + GDP + Phosphate + Diphosphate  (cytosol)
   Genes: TP01_0726-t26_1-p1 or TP02_0181-t26_1-p1 or TP03_0698-t26_1-p1 or TP04_0514-t26_1-p1 or TP04_0612-t26_1-p1
   MetaNetX MNXR104241

6. Adenylyl-sulfate kinase, EC 2.7.1.25
   Adenosine 5'-phosphosulfate + ATP -> ADP + H+ + 3'-Phosphoadenylyl sulfate  (cytosol)
   Genes: TP01_0726-t26_1-p1 or TP03_0425-t26_1-p1
   Rhea 24155, 24153; KEGG R00509; MetaNetX MNXR95159

7. Phosphoadenylyl-sulfate reductase (thioredoxin), EC 1.8.4.8
   3'-Phosphoadenylyl sulfate + Reduced thioredoxin -> 2 H+ + Adenosine 3',5'-bisphosphate + Sulfite + Oxidized thioredoxin  (cytosol)
   Genes: TP01_0471-t26_1-p1 or TP02_0602-t26_1-p1 or TP04_0217-t26_1-p1
   KEGG R02021; MetaNetX MNXR102376

8. Sulfite reductase (NADPH2), EC 1.8.1.2
   5 H+ + 3 NADPH + Sulfite -> 3 H2O + Hydrogen sulfide + 3 NADP+  (cytosol)
   Genes: TP01_0838-t26_1-p1
   Rhea 13802, 13801; KEGG R00858; MetaNetX MNXR104650

9. Phosphoadenylyl-sulfate reductase (glutaredoxin), EC 1.8.4.8
   Glutaredoxin (reduced) + 3'-Phosphoadenylyl sulfate -> Glutaredoxin (oxidized) + 2 H+ + Adenosine 3',5'-bisphosphate + Sulfite  (cytosol)
   Genes: TP04_0177-t26_1-p1
   MetaNetX MNXR102377

10. L-Cysteate:2-oxoglutarate aminotransferase, EC 2.6.1.1
   L-Cysteate + 2-Oxoglutarate -> 3-Sulfopyruvate + L-Glutamate  (cytosol)
   KEGG R02433; MetaNetX MNXR95161

Subsystem: Cysteine Metabolism